Lactobacillus rhamnosus Lc 705 (Tjmoutinho/Lactobacillus): Glutathione metabolism
Organism: Lacticaseibacillus rhamnosus Lc 705
5 reactions and 6 genes.
The model file names no subsystems; reactions are grouped by the subsystem or pathway that their identifiers have in BiGG, VMH, KEGG or MetaCyc, so a group may be only a fragment of its pathway.

- H2O + Cys-Gly <=> Glycine + L-Cysteine in the cytosol. L-cysteinylglycine dipeptidase (EC 3.4.11.1, 3.4.11.2, 3.4.11.23), encoded by 568704_._3_._peg_._1024 or (568704_._3_._peg_._1541 or 568704_._3_._peg_._308).
- ATP + L-Glutamate + L-Cysteine => ADP + Phosphate + H+ + gamma-Glutamylcysteine in the cytosol. L-Glutamate:L-cysteine gamma-ligase (ADP-forming) (EC 6.3.2.2), encoded by 568704_._3_._peg_._1120.
- L-Glutamate + Cys-Gly => H2O + GSH in the cytosol. glutathione gamma-glutamylaminopeptidase (EC 2.3.2.2, 3.4.19.13), no gene assigned.
- H2O2 + 2 GSH => 2 H2O + Oxidized glutathione in the cytosol. Glutathione:hydrogen-peroxide oxidoreductase (EC 1.11.1.9), encoded by 568704_._3_._peg_._821 or 568704_._3_._peg_._821.
- 2 GSH + H2S2O3 <=> H+ + Sulfite + Oxidized glutathione + H2S in the cytosol. Thiosulfate:thiol sulfurtransferase (EC 2.8.1.3), encoded by 568704_._3_._peg_._1204.

Genes: 568704_._3_._peg_._1120, 568704_._3_._peg_._1024, 568704_._3_._peg_._1541, 568704_._3_._peg_._308, 568704_._3_._peg_._821, 568704_._3_._peg_._1204